Pathway: Sulfur cycle - Pontibacillus sp. ALD_SL1
KEGG pathway pona01320
Organism: Pontibacillus sp. ALD_SL1 (Prokaryotes > Bacteria > Bacilli > Pontibacillus)
Genes are placed on KEGG's reference pathway by orthology. The organism may not use every step.
Only part of this genome's gene assignments is listed here.
Class: Pathway map

[Reactions]
  Hydrogen sulfide => L-Cysteine. O-Acetyl-L-serine + Hydrogen sulfide <=> L-Cysteine + Acetate (R00897, EC 2.5.1.47). Catalysed by cysteine synthase: cysK (IMZ31_00465), cysK (IMZ31_18310).

[Modules complete in this genome]
  Cysteine biosynthesis, serine => cysteine (M00021)
